Nicotinate and nicotinamide metabolism in Lactiplantibacillus plantarum
Subsystem of Lactobacillus plantarum strain TISTR875 (Tjmoutinho/Lactobacillus), a genome-scale metabolic model of Lactiplantibacillus plantarum. It holds 8 reactions and 9 genes.
The model file names no subsystems; reactions are grouped by the subsystem or pathway that their identifiers have in BiGG, VMH, KEGG or MetaCyc, so a group may be only a fragment of its pathway.

reaction | equation | compartment | EC | gene rule | PMID
rxn00938_c: Nicotinamide amidohydrolase | H2O + Nicotinamide => NH3 + Niacin | cytosol | 3.5.1.19, 3.5.1.4 | 1590_._348_._peg_._1819 | -
rxn01265_c: Nicotinate D-ribonucleotide:diphosphate phosphoribosyltransferase | PPi + Nicotinate ribonucleotide <=> PRPP + Niacin | cytosol | 2.4.2.11 | 1590_._348_._peg_._13 or 1590_._348_._peg_._1946 | -
rxn02402_c: Nicotinate-nucleotide:pyrophosphate phosphoribosyltransferase (carboxylating) | H+ + PRPP + Quinolinate => CO2 + PPi + Nicotinate ribonucleotide | cytosol | 2.4.2.19 | 1590_._348_._peg_._454 | -
rxn02155_c: ATP:nicotinamide-nucleotide adenylyltransferase | ATP + Nicotinate ribonucleotide <=> PPi + Deamido-NAD | cytosol | 2.7.7.1, 2.7.7.18 | 1590_._348_._peg_._589 or 1590_._348_._peg_._589 | -
rxn00138_c: deamido-NAD+:ammonia ligase (AMP-forming) | ATP + NH3 + Deamido-NAD => NAD + PPi + AMP + 2 H+ | cytosol | 6.3.1.5, 6.3.5.1 | 1590_._348_._peg_._14 | -
rxn01671_c: ATP:N-ribosylnicotinamide 5'-phosphotransferase | ATP + N-Ribosylnicotinamide <=> ADP + H+ + Nicotinamide ribonucleotide | cytosol | 2.7.1.22 | 1590_._348_._peg_._1762 or 1590_._348_._peg_._211 | -
rxn00105_c: ATP:nicotinamide-nucleotide adenylyltransferase | ATP + Nicotinamide ribonucleotide <=> NAD + PPi | cytosol | 2.7.7.1, 2.7.7.18 | 1590_._348_._peg_._589 | -
rxn00077_c: ATP:NAD+ 2'-phosphotransferase | ATP + NAD <=> NADP + ADP + H+ | cytosol | 2.7.1.23 | 1590_._348_._peg_._2825 | -

Genes: 1590_._348_._peg_._454, 1590_._348_._peg_._1819, 1590_._348_._peg_._589, 1590_._348_._peg_._13, 1590_._348_._peg_._1946, 1590_._348_._peg_._1762, 1590_._348_._peg_._211, 1590_._348_._peg_._2825, 1590_._348_._peg_._14